One subsystem of Lahtvee2016 - Automatically generated model for S. cerevisiae - osmo200_3 (BioModels MODEL1511100011), a genome-scale metabolic model of Saccharomyces cerevisiae: 6 reactions.

1. Fructose-1,6-bisphosphatase, EC 3.1.3.11
   beta-D-fructofuranose 1,6-bisphosphate + H2O -> beta-D-fructofuranose 6-phosphate + phosphate  (cytosol)

2. Isocitrate lyase, EC 4.1.3.1
   isocitrate -> glyoxylate + succinate  (cytosol)

3. Malate synthase 2, glyoxysomal, EC 2.3.3.9
   acetyl-CoA + glyoxylate + H2O -> coenzyme A + malate  (cytosol)

4. Pyruvate carboxylase 1, EC 6.4.1.1
   ATP + pyruvate + CO2 + H2O -> ADP + oxaloacetate + phosphate  (cytosol)

5. Phosphoenolpyruvate carboxykinase [ATP], EC 4.1.1.49
   ATP + oxaloacetate -> ADP + phosphoenolpyruvate + CO2  (cytosol)

6. NAD-dependent malic enzyme, mitochondrial, EC 1.1.1.38
   NADP(+) + malate -> NADPH + pyruvate + CO2  (mitochondria)

Subsystem: Anaplerotic reactions